One subsystem of 1310.8 (emmamglass/Bacterial_Pathogens_GENRE_Database), a genome-scale metabolic model of Streptococcus sobrinus: 12 reactions and 13 genes.
The model file names no subsystems; reactions are grouped by the subsystem or pathway that their identifiers have in BiGG, VMH, KEGG or MetaCyc, so a group may be only a fragment of its pathway.
The model names genes by KEGG entries, such as ddf:DEFDS_2126. These are probably homologs, not this organism's own genes.

1. (R)-Pantoate:NADP+ 2-oxidoreductase, EC 1.1.1.169
   Pantoate + NADP <=> 2-Dehydropantoate + NADPH + H+  (cytosol)
   Genes: ddf:DEFDS_2126 or hyp:A0257_21400

2. ATP:pantothenate 4'-phosphotransferase, EC 2.7.1.33, 2.7.1.34
   Pantetheine + ATP <=> Phosphopantetheine + ADP + H+  (cytosol)
   Genes: ssob:DK181_06335

3. Pantetheine-Phosphate Adenylyltransferase, EC 2.7.7.3
   Phosphopantetheine + ATP => Dephospho-CoA + PPi  (cytosol)
   Genes: ssob:DK181_07365

4. Dephospho-Coa Kinase, EC 2.7.1.24
   ATP + Dephospho-CoA => ADP + CoA + H+  (cytosol)
   Genes: ssob:DK181_08480

5. ATP:pantothenate 4'-phosphotransferase, EC 2.7.1.33
   PAN + ATP <=> 4-phosphopantothenate + ADP + H+  (cytosol)
   Genes: ssob:DK181_06335

6. (R)-4'-Phosphopantothenate:L-Cysteine Ligase, EC 6.3.2.5
   4-phosphopantothenate + CTP + L-Cysteine => PPi + CMP + 2 H+ + (R)-4'-Phosphopantothenoyl-L-cysteine  (cytosol)
   Genes: ssob:DK181_06195

7. N-[(R)-4'-Phosphopantothenoyl]-L-cysteine carboxy-lyase, EC 4.1.1.36
   (R)-4'-Phosphopantothenoyl-L-cysteine + H+ => CO2 + Phosphopantetheine  (cytosol)
   Genes: ssob:DK181_06200

8. ATP:pantothenate 4'-phosphotransferase, EC 2.7.1.33
   N-Pantothenoylcysteine + ATP <=> ADP + H+ + (R)-4'-Phosphopantothenoyl-L-cysteine  (cytosol)
   Genes: ssob:DK181_06335

9. CoA:apo-[acyl-carrier-protein] pantetheinephosphotransferase, EC 2.7.8.-, 2.7.8.7
   apo-ACP + CoA <=> Adenosine 3-5-bisphosphate + ACP  (cytosol)
   Genes: ssob:DK181_02170

10. Acetolactate Synthase, EC 2.2.1.6
   2 Pyruvate + H+ => CO2 + ALCTT  (cytosol)
   Genes: ssob:DK181_01075 or ssob:DK181_04290 or ssob:DK181_01080

11. 2,3-Dihydroxy-3-Methylbutanoate:Nadp+ Oxidoreductase (Isomerizing), EC 1.1.1.86
   ALCTT + NADPH + H+ <=> 2,3-Dihydroxy-isovalerate + NADP  (cytosol)
   Genes: ssob:DK181_01085

12. 2,3-Dihydroxy-3-methylbutanoate hydro-lyase, EC 4.2.1.9
   2,3-Dihydroxy-isovalerate => H2O + 3-Methyl-2-oxobutanoate  (cytosol)
   Genes: ssob:DK181_03730

Subsystem: Pantothenate and CoA biosynthesis